ROS detoxification in Escherichia coli E22
Subsystem of AGORA2 Escherichia coli E22, a genome-scale metabolic model of Escherichia coli E22, version 2.01. It holds 3 reactions and 9 genes.

1. Superoxide Dismutase (SPODM), EC 1.15.1.1
   2 proton + 2 superoxide → Hydrogen peroxide + O2  (cytosol)
   Genes: ECE22_RS12185 or (ECE22_RS17580 or WP_000007283.1) or ECE22_RS17530 or WP_001297064.1 or WP_001296937.1

2. hydrogen peroxide reductase (thioredoxin) (THIORDXi), EC 1.11.1.7
   Hydrogen peroxide + Reduced thioredoxin → 2 Water + Oxidized thioredoxin  (cytosol)
   Genes: ECE22_RS23960

3. Hydrogen-Peroxide:Hydrogen-Peroxide Oxidoreductase Ec:1.11.1.6 (r0010)
   2 Hydrogen peroxide → 2 Water + O2  (cytosol)
   Genes: (ECE22_RS11975 or ECE22_RS22000) or (ECE22_RS11975 or ECE22_RS22000)